Phosphonate and phosphinate metabolism in Spirochaeta caldaria (strain ATCC 51460 / DSM 7334 / H1)
Subsystem of Path2Models BMID000000141946, a genome-scale metabolic model of Spirochaeta caldaria (strain ATCC 51460 / DSM 7334 / H1). It holds 5 reactions and 6 genes.
The model assigns no subsystems; reactions are grouped by the KEGG pathway of their KEGG reaction, so a group may be only a fragment of its pathway. Arrows are two-way because the pipeline did not curate directions.

1. phosphoenolpyruvate 2,3-phosphonomutase (MNXR57192_i), EC 5.4.2.9
   H(+) + phosphoenolpyruvate ⇌ 3-phosphonatopyruvate  (intracellular)
   Genes: Spica_1331 or MetaCyc_GHIK_1371_MONOMER

2. 3-phosphonopyruvate carboxy-lyase (MNXR57226_i), EC 4.1.1.82
   H(+) + CO(2) + phosphonoacetaldehyde ⇌ 2 H(+) + 3-phosphonatopyruvate  (intracellular)
   Genes: MetaCyc_GHIK_1372_MONOMER

3. acetyl-CoA:demethylphosphinothricin N-acetyltransferase (MNXR18463_i), EC 2.3.1.-
   H(+) + CoA + N-acetyl demethylphosphinothricin ⇌ acetyl-CoA(4-) + demethyl-phosphinothricin  (intracellular)
   Genes: Spica_2301

4. alpha-D-Ribose-1,2-cyclic-phosphate-5-phosphate + H2O <=> D-Ribose 1,5-bisphosphate (R10205_i), EC 3.1.4.55
   kegg_C20440 + H2O ⇌ alpha-D-ribose 1,5-bisphosphate  (intracellular)
   Genes: Spica_1940

5. (2-Aminoethyl)phosphonate:pyruvate aminotransferase (MNXR8053_i), EC 2.6.1.37
   (2-aminoethyl)phosphonic acid zwitterion + pyruvate ⇌ L-alanine zwitterion + phosphonoacetaldehyde  (intracellular)
   Genes: MetaCyc_GHIK_1373_MONOMER

Genes: Spica_1331, MetaCyc_GHIK_1371_MONOMER, Spica_2301, Spica_1940, MetaCyc_GHIK_1373_MONOMER, MetaCyc_GHIK_1372_MONOMER